AGORA2 Salmonella enterica subsp enterica serovar Enteritidis str 543463 22 17: Lipopolysaccharide biosynthesis
Organism: Salmonella enterica subsp enterica serovar Enteritidis str 543463 22 17
30 reactions and 24 genes.

- D-Arabinose 5-phosphate + H2O + Phosphoenolpyruvate <=> 3-Deoxy-D-manno-octulosonate 8-phosphate + phosphate in the cytosol. 3-deoxy-D-manno-octulosonic-acid 8-phosphate synthease, reversible (EC 2.5.1.55), encoded by SEEE2217_RS42110.
- H2O + 3-Deoxy-D-manno-octulosonate 8-phosphate => 3-Deoxy-D-manno-2-octulosonate + phosphate in the cytosol. 3-deoxy-manno-octulosonate-8-phosphatase (EC 3.1.3.45), encoded by SEEE2217_RS37120.
- CTP + 3-Deoxy-D-manno-2-octulosonate => CMP-3-deoxy-D-manno-octulosonate + Diphosphate in the cytosol. 3-deoxy-manno-octulosonate cytidylyltransferase (EC 2.7.7.38), encoded by SEEE2217_RS26100.
- CMP-3-deoxy-D-manno-octulosonate + KDO-lipid IV(A) <=> CMP + H+ + KDO(2)-lipid IV(A) in the cytosol. 3-deoxy-D-manno-octulosonic acid transferase (EC 2.4.99.13), no gene assigned.
- Dodecanoyl-ACP (n-C12:0ACP) + KDO(2)-lipid IV(A) => acyl carrier protein + KDO(2)-lipid IV(A) with laurate in the cytosol. Endotoxin Synthesis (lauroyl transferase) (EC 2.3.1.-), encoded by SEEE2217_RS46350 or SEEE2217_RS46590 or SEEE2217_RS32335.
- KDO(2)-lipid IV(A) with laurate + Myristoyl-ACP (n-C14:0ACP) => acyl carrier protein + KDO(2)-lipid (A) in the cytosol. Endotoxin Synthesis (myristoyl transferase) (EC 2.3.1.-), no gene assigned.
- ADP-L-glycero-D-manno-heptose + KDO(2)-lipid (A) => ADP + H+ + heptosyl-kdo2-lipidA in the cytosol. heptosyltransferase I (LPS core synthesis) (EC 2.4.1.-), encoded by SEEE2217_RS44740.
- ADP-L-glycero-D-manno-heptose + heptosyl-kdo2-lipidA => ADP + H+ + heptosyl-heptosyl-kdo2-lipidA in the cytosol. heptosyltransferase II (LPS core synthesis) (EC 2.4.1.-), encoded by SEEE2217_RS44745.
- ATP + heptosyl-heptosyl-kdo2-lipidA => ADP + H+ + phospho-heptosyl-heptosyl-kdo2-lipidA in the cytosol. LPS heptose kinase I (LPS core synthesis) (EC 2.7.1.166), encoded by SEEE2217_RS44700.
- ADP-L-glycero-D-manno-heptose + phospho-heptosyl-heptosyl-kdo2-lipidA => ADP + H+ + heptosyl-phospho-heptosyl-heptosyl-kdo2-lipidA in the cytosol. heptosyltransferase III (LPS core synthesis) (EC 2.4.1.-), encoded by SEEE2217_RS44690.
- ATP + heptosyl-phospho-heptosyl-heptosyl-kdo2-lipidA => ADP + H+ + phospho-heptosyl-phospho-heptosyl-heptosyl-kdo2-lipidA in the cytosol. LPS heptose kinase II (LPS core synthesis) (EC 2.7.1.167), encoded by SEEE2217_RS44720.
- CMP-3-deoxy-D-manno-octulosonate + phospho-heptosyl-phospho-heptosyl-heptosyl-kdo2-lipidA => CMP + H+ + kdo-phospho-heptosyl-phospho-heptosyl-heptosyl-kdo2-lipidA in the cytosol. 3-deoxy-D-manno-octulosonic acid transferase III (LPS core biosynthesis) (EC 2.4.99.12), encoded by SEEE2217_RS44725.
- dTDP-L-rhamnose + kdo-phospho-heptosyl-phospho-heptosyl-heptosyl-kdo2-lipidA => dTDP + H+ + inner core oligosaccharide lipid A (E coli) in the cytosol. rhamnosyltransferase I (LPS core biosynthesis) (EC 2.4.1.-), no gene assigned.
- inner core oligosaccharide lipid A (E coli) + UDPglucose => glucosyl-inner core oligosaccharide lipid A + H+ + UDP in the cytosol. glucosyltransferase I (LPS core synthesis) (EC 2.4.1.-), encoded by SEEE2217_RS44695.
- glucosyl-inner core oligosaccharide lipid A + UDPglucose => galactosyl-glucosyl-inner core oligosaccharide lipid A + H+ + UDP in the cytosol. galactosyltransferase I (LPS core synthesis) (EC 2.4.1.-), encoded by SEEE2217_RS44705.
- galactosyl-glucosyl-inner core oligosaccharide lipid A + UDPglucose => glucosyl-galactosyl-glucosyl-inner core oligosaccharide lipid A + H+ + UDP in the cytosol. glucosyltransferase II (LPS core synthesis) (EC 2.4.1.-), encoded by SEEE2217_RS49320.
- glucosyl-galactosyl-glucosyl-inner core oligosaccharide lipid A + UDPglucose => glucosyl-glucosyl-galactosyl-glucosyl-inner core oligosaccharide lipid A + H+ + UDP in the cytosol. glucosyltransferase III (LPS core synthesis) (EC 2.4.1.-), no gene assigned.
- ADP-L-glycero-D-manno-heptose + glucosyl-glucosyl-galactosyl-glucosyl-inner core oligosaccharide lipid A => ADP + core oligosaccharide lipid A + H+ in the cytosol. heptosyltransferase IV (LPS core synthesis) (EC 2.4.1.56), encoded by SEEE2217_RS44730.
- CMP-3-deoxy-D-manno-octulosonate + 2,3,23-Tetrakis(beta-hydroxymyristoyl)-D-glucosaminyl-1,6-beta-D-glucosamine 1,4-bisphosphate => CMP + H+ + KDO-lipid IV(A) in the cytosol. 3-deoxy-D-manno-octulosonic acid transferase (EC 2.4.99.12), no gene assigned.
- Sedoheptulose 7-phosphate <=> D-Glycero-D-manno-heptose 7-phosphate in the cytosol. sedoheptulose 7-phosphate isomerase (reversible) (EC 5.3.1.-), no gene assigned.
- ATP + D-Glycero-D-manno-heptose 7-phosphate => ADP + D-Glycero-D-manno-heptose 1,7-bisphosphate + H+ in the cytosol. D-glycero-D-manno-heptose 7-phosphate kinase (EC 2.7.1.167, 2.7.7.70), no gene assigned.
- D-Glycero-D-manno-heptose 1,7-bisphosphate + H2O => D-Glycero-D-manno-heptose 1-phosphate + phosphate in the cytosol. D-glycero-D-manno-heptose 1,7-bisphosphate phosphatase (EC 3.1.3.82, 3.1.3.83), encoded by SEEE2217_RS40300.
- ATP + D-Glycero-D-manno-heptose 1-phosphate + H+ => ADP-D-glycero-D-manno-heptose + Diphosphate in the cytosol. D-glycero-D-manno-hepose 1-phosphate adenyltransferase (EC 2.7.1.167, 2.7.7.70), no gene assigned.
- ADP-D-glycero-D-manno-heptose => ADP-L-glycero-D-manno-heptose in the cytosol. ADP-D-glycero-D-manno-heptose epimerase (EC 5.1.3.20), encoded by SEEE2217_RS44750.
- dTDP-4-dehydro-6-deoxy-L-mannose(2-) + H+ + NADPH <=> dTDP-L-rhamnose + NADP+ in the cytosol. dTDP-4-dehydrorhamnose reductase, reversible (EC 1.1.1.133), encoded by SEEE2217_RS30565.
- H2O + UDP-3-O-(3-hydroxytetradecanoyl)-N-acetylglucosamine => Acetate + UDP-3-O-(3-hydroxytetradecanoyl)-D-glucosamine in the cytosol. UDP-3-O-acetylglucosamine deacetylase (EC 3.5.1.108), encoded by SEEE2217_RS41655.
- (R)-3-Hydroxytetradecanoyl-[acyl-carrier protein] + UDP-3-O-(3-hydroxytetradecanoyl)-D-glucosamine => acyl carrier protein + H+ + UDP-2,3-bis(3-hydroxytetradecanoyl)glucosamine in the cytosol. UDP-3-O-(3-hydroxymyristoyl)glucosamine acyltransferase (EC 2.3.1.191), encoded by SEEE2217_RS40190.
- 2,3-Bis(3-hydroxytetradecanoyl)-beta-D-glucosaminyl 1-phosphate + UDP-2,3-bis(3-hydroxytetradecanoyl)glucosamine => H+ + Lipid A Disaccharide + UDP in the cytosol. Lipid A disaccaride synthase (EC 2.4.1.182), encoded by SEEE2217_RS40205.
- ATP + Lipid A Disaccharide => ADP + H+ + 2,3,23-Tetrakis(beta-hydroxymyristoyl)-D-glucosaminyl-1,6-beta-D-glucosamine 1,4-bisphosphate in the cytosol. Tetraacyldisaccharide 4kinase (EC 2.7.1.130), encoded by SEEE2217_RS26115.
- H2O + UDP-2,3-bis(3-hydroxytetradecanoyl)glucosamine => 2 H+ + 2,3-Bis(3-hydroxytetradecanoyl)-beta-D-glucosaminyl 1-phosphate + UMP in the cytosol. UDP-sugar hydrolase (EC 3.6.1.45), encoded by SEEE2217_RS41250.

Genes: SEEE2217_RS44750, SEEE2217_RS46350, SEEE2217_RS46590, SEEE2217_RS32335, SEEE2217_RS44705, SEEE2217_RS44695, SEEE2217_RS49320, SEEE2217_RS40300, SEEE2217_RS44700, SEEE2217_RS44720, SEEE2217_RS44740, SEEE2217_RS44745, SEEE2217_RS44690, SEEE2217_RS44730, SEEE2217_RS26100, SEEE2217_RS37120, SEEE2217_RS42110, SEEE2217_RS40205, SEEE2217_RS44725, SEEE2217_RS30565, SEEE2217_RS26115, SEEE2217_RS40190, SEEE2217_RS41655, SEEE2217_RS41250